One subsystem of Path2Models BMID000000140673, a genome-scale metabolic model of Clostridium botulinum (strain Eklund 17B / Type B): 25 reactions and 44 genes.
The model assigns no subsystems; reactions are grouped by the KEGG pathway of their KEGG reaction, so a group may be only a fragment of its pathway. Arrows are two-way because the pipeline did not curate directions.

- ATP + L-aspartate(1-) <-> 4-phosphonato-L-aspartic acid(2-) + ADP in the intracellular. ATP:L-aspartate 4-phosphotransferase (EC 2.7.2.4), encoded by CLL_A1047 or CLL_A1282 or MetaCyc_GJ4H_1041_MONOMER or MetaCyc_GJ4H_1447_MONOMER or MetaCyc_GJ4H_1276_MONOMER.
- H(+) + 4-phosphonato-L-aspartic acid(2-) + NADPH <-> L-aspartate 4-semialdehyde + NADP(+) + phosphate in the intracellular. L-Aspartate-4-semialdehyde:NADP+ oxidoreductase (phosphorylating) (EC 1.2.1.11), encoded by CLL_A2485 or MetaCyc_GJ4H_2475_MONOMER.
- H(+) + NADH(2-) + L-aspartate 4-semialdehyde <-> L-homoserine zwitterion + NAD(+) in the intracellular. L-Homoserine:NAD+ oxidoreductase (EC 1.1.1.3), encoded by CLL_A1041.
- H(+) + O-phosphonato-L-homoserine(2-) + ADP <-> ATP + L-homoserine zwitterion in the intracellular. ATP:L-homoserine O-phosphotransferase (EC 2.7.1.39), encoded by CLL_A2897 or MetaCyc_GJ4H_2886_MONOMER.
- H(+) + L-aspartate 4-semialdehyde + NADPH <-> L-homoserine zwitterion + NADP(+) in the intracellular. L-homoserine:NADP+ oxidoreductase (EC 1.1.1.3), encoded by CLL_A1041 or MetaCyc_GJ4H_1035_MONOMER.
- H(+) + NADH(2-) + 3-phospho-hydroxypyruvate <-> 3-phospho-D-glycerate + NAD(+) in the intracellular. 3-Phospho-D-glycerate:NAD+ 2-oxidoreductase (EC 1.1.1.95), encoded by CLL_A3438 or MetaCyc_GJ4H_3424_MONOMER.
- 3-phospho-D-glycerate <-> 2-phospho-D-glycerate in the intracellular. 2-Phospho-D-glycerate 2,3-phosphomutase (EC 5.4.2.1, 5.4.2.4), encoded by CLL_A3058 or CLL_A3396 or MetaCyc_GJ4H_2296_MONOMER or MetaCyc_GJ4H_2909_MONOMER or MetaCyc_GJ4H_3384_MONOMER or MetaCyc_GJ4H_3046_MONOMER.
- H(+) + 3-phospho-D-glycerate + ADP <-> D-glycerate + ATP in the intracellular. ATP:(R)-glycerate 3-phosphotransferase (EC 2.7.1.31), encoded by CLL_A2354 or MetaCyc_GJ4H_2344_MONOMER.
- H(+) + NADH(2-) + 3-hydroxypyruvate <-> D-glycerate + NAD(+) in the intracellular. D-Glycerate:NAD+ 2-oxidoreductase (EC 1.1.1.26, 1.1.1.29, 1.1.1.79, 1.1.1.81), encoded by MetaCyc_GJ4H_979_MONOMER.
- H(+) + NADH(2-) + lipoylprotein <-> dihydrolipoylprotein + NAD(+) in the intracellular. dihydrolipoylprotein:NAD+ oxidoreductase (EC 1.8.1.4), encoded by CLL_A3389.
- NH4(+) + dihydrolipoylprotein + (6R)-5,10-methylenetetrahydrofolate <-> (6S)-5,6,7,8-tetrahydrofolate + S(8)-aminomethyldihydrolipoylprotein in the intracellular. S-aminomethyldihydrolipoylprotein:(6S)-tetrahydrofolate aminomethyltransferase (ammonia-forming) (EC 2.1.2.10), encoded by CLL_A1084.
- (6R)-5,10-methylenetetrahydrofolate + H2O + glycine <-> L-serine + (6S)-5,6,7,8-tetrahydrofolate in the intracellular. 5,10-Methylenetetrahydrofolate:glycine hydroxymethyltransferase (EC 2.1.2.1), encoded by CLL_A1084 or MetaCyc_GJ4H_1078_MONOMER.
- NH4(+) + pyruvate <-> L-serine in the intracellular. L-serine ammonia-lyase (EC 4.2.1.13, 4.3.1.15, 4.3.1.17, 4.3.1.19), encoded by CLL_A3108 or CLL_A3109 or CLL_A1070 or MetaCyc_GJ4H_3096_MONOMER or MetaCyc_GJ4H_3097_MONOMER.
- H(+) + CMP + 3-sn-phosphatidyl-L-serine <-> a CDP-diacylglycerol + L-serine in the intracellular. CDP-diacylglycerol:L-serine 3-phosphatidyltransferase (EC 2.7.8.8), encoded by CLL_A3086 or MetaCyc_GJ4H_3074_MONOMER.
- H2O + D-glyceraldehyde 3-phosphate + L-tryptophan zwitterion <-> L-serine + (1S,2R)-1-C-(indol-3-yl)glycerol 3-phosphate(2-) in the intracellular. L-serine hydro-lyase [adding 1-C-(indol-3-yl)glycerol 3-phosphate; L-tryptophan and glyceraldehyde-3-phosphate-forming] (EC 4.2.1.20), encoded by CLL_A1973 or MetaCyc_GJ4H_1964_MONOMER.
- L-serine + glyoxylate <-> glycine + 3-hydroxypyruvate in the intracellular. L-Serine:glyoxylate aminotransferase (EC 2.6.1.45), encoded by CLL_A1084 or MetaCyc_GJ4H_3425_MONOMER.
- H2O + L-cystathionine dizwitterion <-> homocysteine zwitterion + L-serine in the intracellular. L-serine hydro-lyase (adding homocysteine; L-cystathionine-forming) (EC 4.2.1.22), encoded by MetaCyc_GJ4H_346_MONOMER or MetaCyc_GJ4H_3306_MONOMER.
- homocysteine zwitterion + betaine <-> N,N-dimethylglycine zwitterion + L-methionine zwitterion in the intracellular. Trimethylaminoacetate:L-homosysteine S-methyltransferase (EC 2.1.1.5), encoded by CLL_A2853.
- H2O + O-phospho-L-serine <-> L-serine + phosphate in the intracellular. O-phospho-L-serine phosphohydrolase (EC 3.1.3.2, 3.1.3.26, 3.1.3.3, 3.1.3.8), no gene assigned.
- 2 H(+) + NADH(2-) + L-2-amino-3-oxobutanoate <-> L-threonine zwitterion + NAD(+) in the intracellular. L-threonine:NAD+ oxidoreductase (EC 1.1.1.103), encoded by MetaCyc_GJ4H_3322_MONOMER.
- NH4(+) + 2-oxobutanoate <-> L-threonine zwitterion in the intracellular. L-threonine ammonia-lyase (2-oxobutanoate-forming) (EC 4.3.1.19), encoded by CLL_A1070 or MetaCyc_GJ4H_1064_MONOMER.
- O-phosphonato-L-homoserine(2-) + H2O <-> L-threonine zwitterion + phosphate in the intracellular. O-phospho-L-homoserine phosphate-lyase (adding water;L-threonine-forming) (EC 4.2.3.1, 4.2.99.2), encoded by CLL_A2898 or MetaCyc_GJ4H_2887_MONOMER.
- H2O + L-cystathionine dizwitterion <-> NH4(+) + 2-oxobutanoate + L-cysteine zwitterion in the intracellular. L-cystathionine cysteine-lyase (deaminating; 2-oxobutanoate-forming) (EC 4.4.1.1), encoded by MetaCyc_GJ4H_3308_MONOMER.
- NH4(+) + hydrogen peroxide + methylglyoxal <-> ammonioacetone + H2O + dioxygen in the intracellular. aminoacetone:oxygen oxidoreductase(deaminating) (EC 1.4.3.21, 1.4.3.4), encoded by CLL_A2339.
- 2-oxoglutarate + O-phospho-L-serine <-> 3-phospho-hydroxypyruvate + L-glutamate in the intracellular. 3-Phosphoserine:2-oxoglutarate aminotransferase (EC 2.6.1.52), encoded by MetaCyc_GJ4H_3425_MONOMER.

Subsystem: Glycine, serine and threonine metabolism